Tetrahydrobiopterin metabolism in Streptococcus agalactiae CCUG 37430
Subsystem of AGORA2 Streptococcus agalactiae CCUG 37430, a genome-scale metabolic model of Streptococcus agalactiae CCUG 37430, version 2.01. It holds 4 reactions and 4 genes.

reaction | equation | compartment | EC | gene rule | PMID
GTP Cyclohydrolase I | GTP + H2O → 7,8-dihydroneopterin 3-triphosphate(4-) + Formate + H+ | cytosol | 3.5.4.16 | 1154810.3.2020_1.peg | -
Tetrahydrobiopterin-4A-Carbinolamine Dehydratase | 4a-hydroxytetrahydrobiopterin → 6,7-dihydrobiopterin + H2O | cytosol | - | WP_000403399.1 | -
6, 7-Dihydropteridine Reductase | 6,7-dihydrobiopterin + H+ + NADH → NAD+ + 5,6,7,8-tetrahydrobiopterin | cytosol | 1.5.1.34 | SAG0058_RS119910 or SAG0058_RS120190 | -
NADPH:6, 7-Dihydropteridine Oxidoreductase Ec:1.5.1.34 | 6,7-dihydrobiopterin + H+ + NADPH → NADP+ + 5,6,7,8-tetrahydrobiopterin | cytosol | - | SAG0058_RS120190 or SAG0058_RS119910 | -